# Glycerophospholipid metabolism - Helicobacter pylori Rif1
KEGG pathway her00564
Organism: Helicobacter pylori Rif1 (Prokaryotes > Bacteria > Campylobacterota > Helicobacter)
Projected from a reference pathway through KEGG orthologs, so not all of it need apply to this organism.
Class: Metabolism > Lipid metabolism

Phosphatidylethanolamine (PE) biosynthesis, PA => PS => PE (module M00093, complete in this genome)
1) Phosphatidate => CDP-diacylglycerol. CTP + Phosphatidate <=> Diphosphate + CDP-diacylglycerol (R01799, EC 2.7.7.41). Catalysed by phosphatidate cytidylyltransferase: C695_01085.
2) CDP-diacylglycerol => Phosphatidylserine. CDP-diacylglycerol + L-Serine <=> CMP + Phosphatidylserine (R01800, EC 2.7.8.8). Catalysed by CDP-diacylglycerol---serine O-phosphatidyltransferase: C695_05540.
3) Phosphatidylserine => Phosphatidylethanolamine. Phosphatidylserine <=> Phosphatidylethanolamine + CO2 (R02055, EC 4.1.1.65). Catalysed by phosphatidylserine decarboxylase: C695_07015.

Further reactions
  1,2-Diacyl-sn-glycerol => Phosphatidate. ATP + 1,2-Diacyl-sn-glycerol <=> ADP + Phosphatidate (R02240, EC 2.7.1.107). Catalysed by diacylglycerol kinase (ATP): C695_03615.
  Phosphatidylcholine => 1-Acyl-sn-glycero-3-phosphocholine. Phosphatidylcholine + H2O <=> 1-Acyl-sn-glycero-3-phosphocholine + Fatty acid (R01315, EC 3.1.1.4). Catalysed by phospholipase A1/A2: C695_02565.
  Phosphatidylcholine => 2-Acyl-sn-glycero-3-phosphocholine. Phosphatidylcholine + H2O <=> 2-Acyl-sn-glycero-3-phosphocholine + Fatty acid (R01316, EC 3.1.1.32). Catalysed by phospholipase A1/A2: C695_02565.
  sn-Glycerol 3-phosphate <=> Glycerone phosphate. sn-Glycerol 3-phosphate + NAD+ <=> Glycerone phosphate + NADH + H+ (R00842, EC 1.1.1.94). Catalysed by glycerol-3-phosphate dehydrogenase (NAD(P)+): gpsA (C695_04950).
  1-Acyl-sn-glycerol 3-phosphate => Phosphatidate. Phosphatidate + CoA <=> 1-Acyl-sn-glycerol 3-phosphate + Acyl-CoA (R02241, EC 2.3.1.51). Catalysed by 1-acyl-sn-glycerol-3-phosphate acyltransferase: C695_06965.
  sn-Glycerol 3-phosphate <=> Glycerone phosphate. sn-Glycerol 3-phosphate + NADP+ <=> Glycerone phosphate + NADPH + H+ (R00844, EC 1.1.1.94). Catalysed by glycerol-3-phosphate dehydrogenase (NAD(P)+): gpsA.
  sn-Glycerol 3-phosphate => 1-Acyl-sn-glycerol 3-phosphate. Acyl phosphate + sn-Glycerol 3-phosphate <=> 1-Acyl-sn-glycerol 3-phosphate + Orthophosphate (R12241, EC 2.3.1.275). Catalysed by acyl phosphate:glycerol-3-phosphate acyltransferase: C695_07835.
  Phosphatidylserine => 2-Acyl-sn-glycero-3-phosphoserine. Phosphatidylserine + H2O <=> 2-Acyl-sn-glycero-3-phosphoserine + Fatty acid (R04034, EC 3.1.1.32). Catalysed by phospholipase A1/A2: C695_02565.
  Phosphatidylethanolamine => 1-Acyl-sn-glycero-3-phosphoethanolamine. Phosphatidylethanolamine + H2O <=> 1-Acyl-sn-glycero-3-phosphoethanolamine + Fatty acid (R02053, EC 3.1.1.4). Catalysed by phospholipase A1/A2: C695_02565.
  Phosphatidylethanolamine => 2-Acyl-sn-glycero-3-phosphoethanolamine. Phosphatidylethanolamine + H2O <=> 2-Acyl-sn-glycero-3-phosphoethanolamine + Fatty acid (R02054, EC 3.1.1.32). Catalysed by phospholipase A1/A2: C695_02565.
  CDP-diacylglycerol => Phosphatidate. CDP-diacylglycerol + H2O <=> CMP + Phosphatidate (R01797, EC 3.6.1.26). Catalysed by CDP-diacylglycerol pyrophosphatase: C695_04470.
  CDP-diacylglycerol => Phosphatidylglycerophosphate. CDP-diacylglycerol + sn-Glycerol 3-phosphate <=> CMP + Phosphatidylglycerophosphate (R01801, EC 2.7.8.5). Catalysed by CDP-diacylglycerol---glycerol-3-phosphate 3-phosphatidyltransferase: C695_05265.
  Phosphatidylglycerophosphate => Phosphatidylglycerol. Phosphatidylglycerophosphate + H2O <=> Phosphatidylglycerol + Orthophosphate (R02029, EC 3.1.3.27). Catalysed by phosphatidylglycerophosphatase A: C695_03790.

Modules complete in this genome
  Phosphatidylethanolamine (PE) biosynthesis, PA => PS => PE (M00093)
